SRR9206360.asm1 (Gibbons-Lab/2021_microbiome_course_data): Transport, extracellular
Organism: an organism or community that the file does not name
41 reactions and 31 genes.
The model file names no subsystems; reactions are grouped by the subsystem or pathway that their identifiers have in BiGG, VMH, KEGG or MetaCyc, so a group may be only a fragment of its pathway.

- L Arabinitol [extracellular space] <-> L Arabinitol [cytosol]. L arabinitol transport via passive diffusion, no gene assigned.
- Acetaldehyde [extracellular space] <-> Acetaldehyde [cytosol]. Acetaldehyde reversible transport, spontaneous (no gene).
- L-Alanine [extracellular space] + H+ [extracellular space] -> L-Alanine [cytosol] + H+ [cytosol]. L alanine reversible transport via proton symport, encoded by k141_26_67.
- L-Alanine [extracellular space] + Sodium [extracellular space] -> L-Alanine [cytosol] + Sodium [cytosol]. Alanine-Sodium symporter, encoded by k141_26_67 or k141_50_290.
- L-Asparagine [extracellular space] + Sodium [extracellular space] -> L-Asparagine [cytosol] + Sodium [cytosol]. L-asparagine transport in via sodium symport, encoded by k141_50_290.
- Benzoate [extracellular space] <-> Benzoate [cytosol]. Benzoate transport (diffusion), spontaneous (no gene).
- ATP [cytosol] + 2 Calcium [cytosol] + H2O [cytosol] -> ADP [cytosol] + 2 Calcium [extracellular space] + H+ [extracellular space] + Phosphate [cytosol]. CAATPS, encoded by k141_62_67.
- CO2 [extracellular space] <-> CO2 [cytosol]. CO2 transporter via diffusion, spontaneous (no gene).
- ATP [cytosol] + Deoxyribose [extracellular space] + H2O [cytosol] -> ADP [cytosol] + Deoxyribose [cytosol] + H+ [cytosol] + Phosphate [cytosol]. Deoxyribose transport via ABC system, encoded by k141_50_69.
- H+ [extracellular space] + D-Lactate [extracellular space] -> H+ [cytosol] + D-Lactate [cytosol]. D lactate transport via proton symport, encoded by k141_40_108.
- Fe2+ [extracellular space] -> Fe2+ [cytosol]. Iron  II  transport, encoded by k141_100_148 or k141_26_62 or k141_50_78 or k141_69_85.
- Glycolaldehyde [extracellular space] <-> Glycolaldehyde [cytosol]. Glycoaldehydye reversible transport, no gene assigned.
- D-Glucose [extracellular space] + H+ [extracellular space] -> D-Glucose [cytosol] + H+ [cytosol]. D-glucose transport in via proton symport, encoded by k141_23_19 or k141_50_236.
- D-Glyceraldehyde [extracellular space] <-> D-Glyceraldehyde [cytosol]. Glyceraldehyde facilitated diffusion, encoded by k141_69_47.
- Glycolate [extracellular space] <-> Glycolate [cytosol]. Glycolate transport via diffusion, no gene assigned.
- Glycolate [extracellular space] + H+ [extracellular space] -> Glycolate [cytosol] + H+ [cytosol]. Glycolate transport via proton symport, reversible, encoded by k141_40_108.
- Glycerol [cytosol] <-> Glycerol [extracellular space]. Glycerol transport via channel, encoded by k141_69_47.
- Glycine [extracellular space] + H+ [extracellular space] -> Glycine [cytosol] + H+ [cytosol]. Glycine reversible transport via proton symport, encoded by k141_26_67.
- Glycine [extracellular space] + Sodium [extracellular space] -> Glycine [cytosol] + Sodium [cytosol]. Glycine transport via sodium symport, encoded by k141_50_290.
- Guanine [extracellular space] <-> Guanine [cytosol]. Guanine transport, encoded by k141_84_2.
- H2O [extracellular space] <-> H2O [cytosol]. H2O transport via diffusion, encoded by k141_23_19 or k141_69_47 or k141_98_255 (can also be spontaneous).
- H+ [extracellular space] + Potassium [extracellular space] -> H+ [cytosol] + Potassium [cytosol]. Potassium reversible transport  via proton symport, encoded by k141_52_16 or (k141_52_16 and k141_75_93).
- H+ [extracellular space] + Lactose [extracellular space] -> H+ [cytosol] + Lactose [cytosol]. Lactose transport via proton symport, no gene assigned.
- H+ [extracellular space] + L-Lactate [extracellular space] -> H+ [cytosol] + L-Lactate [cytosol]. L lactate reversible transport via proton symport, encoded by k141_40_108.
- H+ [extracellular space] + D-Mannose [extracellular space] -> H+ [cytosol] + D-Mannose [cytosol]. D mannose transport in via proton symport, encoded by k141_23_99 or k141_8_1.
- Sodium [extracellular space] -> Sodium [cytosol]. Sodium transport (uniport), encoded by k141_23_19 or k141_23_8.
- H+ [extracellular space] + Sodium [cytosol] -> H+ [cytosol] + Sodium [extracellular space]. Sodium proton antiporter  HNA is 11, encoded by k141_29_89 or k141_52_98 or k141_73_87.
- Ammonium [extracellular space] <-> Ammonium [cytosol]. Ammonia reversible transport, encoded by k141_75_100.
- Nitric oxide [extracellular space] <-> Nitric oxide [cytosol]. NO transport (diffusion), no gene assigned.
- Octadecenoate (n-C18:1) [extracellular space] <-> Octadecenoate (n-C18:1) [cytosol]. Octadecenoate  n C181  transport in via uniport, no gene assigned.
- Protoheme [extracellular space] <-> Protoheme [cytosol]. Heme transport, no gene assigned.
- H+ [extracellular space] + Phosphate [extracellular space] -> H+ [cytosol] + Phosphate [cytosol]. Phosphate reversible transport via symport, encoded by k141_52_46 or k141_71_106.
- H+ [extracellular space] + L-Proline [extracellular space] -> H+ [cytosol] + L-Proline [cytosol]. L proline reversible transport via proton symport, encoded by k141_79_8.
- Sodium [extracellular space] + L-Proline [extracellular space] -> Sodium [cytosol] + L-Proline [cytosol]. Na+/Proline-L symporter, encoded by k141_23_8.
- Ornithine [cytosol] + Putrescine [extracellular space] <-> Ornithine [extracellular space] + Putrescine [cytosol]. Putrescine/ornithine antiporter, no gene assigned.
- H+ [extracellular space] + Spermidine [cytosol] -> H+ [cytosol] + Spermidine [extracellular space]. Spermidine transport in via proton antiport, no gene assigned.
- H+ [extracellular space] + Succinate [extracellular space] -> H+ [cytosol] + Succinate [cytosol]. Succinate transport via proton symport, encoded by k141_14_378.
- Thymine [extracellular space] <-> Thymine [cytosol]. Thymine reversible transport via facilated diffusion, encoded by k141_84_2.
- Uracil [extracellular space] <-> Uracil [cytosol]. Uracil transport via facilated diffusion, encoded by k141_75_285 or k141_84_2.
- Urea [extracellular space] <-> Urea [cytosol]. Urea transport via facilitate diffusion, encoded by k141_23_19 or k141_23_8 or k141_69_47 or k141_83_51.
- D-Xylose [extracellular space] <-> D-Xylose [cytosol]. D xylose reversible transport, encoded by k141_14_132 or k141_80_145.

Genes: k141_26_67, k141_50_290, k141_62_67, k141_50_69, k141_40_108, k141_100_148, k141_26_62, k141_50_78, k141_69_85, k141_23_19, k141_50_236, k141_69_47, k141_84_2, k141_98_255, k141_52_16, k141_75_93, k141_23_99, k141_8_1, k141_23_8, k141_29_89, k141_52_98, k141_73_87, k141_75_100, k141_52_46, k141_71_106, k141_79_8, k141_14_378, k141_75_285, k141_83_51, k141_14_132, k141_80_145